Riboflavin metabolism in Halobacteroides halobius (strain ATCC 35273 / DSM 5150 / MD-1)
Subsystem of Path2Models BMID000000142070, a genome-scale metabolic model of Halobacteroides halobius (strain ATCC 35273 / DSM 5150 / MD-1). It holds 9 reactions and 5 genes.
The model assigns no subsystems; reactions are grouped by the KEGG pathway of their KEGG reaction, so a group may be only a fragment of its pathway. Arrows are two-way because the pipeline did not curate directions.

1. ATP:FMN adenylyltransferase, EC 2.7.7.2
   H(+) + ATP + flavin mononucleotide ⇌ diphosphate(3-) + FAD  (intracellular)
   Genes: Halha_0706

2. GTP 7,8-8,9-dihydrolase (diphosphate-forming), EC 3.5.4.25
   3 H2O + GTP ⇌ 2 H(+) + diphosphate(3-) + formate + 2,5-diamino-4-hydroxy-6-(5-phosphonatoribosylamino)pyrimidine(3-)  (intracellular)
   Genes: Halha_0894

3. 2,5-Diamino-6-hydroxy-4-(5-phosphoribosylamino)-pyrimidine 2-aminohydrolase, EC 3.5.4.26
   H(+) + H2O + 2,5-diamino-4-hydroxy-6-(5-phosphonatoribosylamino)pyrimidine(3-) ⇌ NH4(+) + 5-amino-6-(5-phospho-D-ribosylamino)uracil  (intracellular)
   Genes: Halha_0892

4. 5-amino-6-(5-phosphoribitylamino)uracil:NADP+ 1'-oxidoreductase, EC 1.1.1.193
   H(+) + 5-amino-6-(5-phospho-D-ribosylamino)uracil + NADPH ⇌ 5-amino-6-(5-phospho-D-ribitylamino)uracil + NADP(+)  (intracellular)
   Genes: Halha_0892

5. D-ribulose 5-phosphate formate-lyase (L-3,4-dihydroxybutan-2-one 4-phosphate-forming), EC 4.1.99.12
   H(+) + 1-deoxy-L-glycero-tetrulose 4-phosphate + formate ⇌ D-ribulose 5-phosphate(2-)  (intracellular)
   Genes: Halha_0894

6. ATP:riboflavin 5'-phosphotransferase, EC 2.7.1.26
   H(+) + flavin mononucleotide + ADP ⇌ riboflavin + ATP  (intracellular)
   Genes: Halha_0706

7. 6,7-Dimethyl-8-(1-D-ribityl)lumazine:6,7-dimethyl-8-(1-D-ribityl)lumazine 2,3-butanediyltransferase, EC 2.5.1.9
   H(+) + riboflavin + 5-amino-6-(D-ribitylamino)uracil ⇌ H(+) + 2 6,7-dimethyl-8-(1-D-ribityl)lumazine  (intracellular)
   Genes: Halha_0893

8. 5-amino-6-(D-ribitylamino)uracil butanedionetransferase, EC 2.5.1.78, 2.5.1.9
   H(+) + 6,7-dimethyl-8-(1-D-ribityl)lumazine + 2 H2O + phosphate ⇌ H(+) + 1-deoxy-L-glycero-tetrulose 4-phosphate + 5-amino-6-(D-ribitylamino)uracil  (intracellular)
   Genes: Halha_0895

9. CTP:riboflavin 5'-phosphotransferase, EC 2.7.1.161
   H(+) + CDP + flavin mononucleotide ⇌ riboflavin + CTP(3-)  (intracellular)
   Genes: Halha_0706

Genes: Halha_0894, Halha_0706, Halha_0892, Halha_0895, Halha_0893